One subsystem of 46228.0 (lanl/friendlyNets), a genome-scale metabolic model of [Ruminococcus] lactaris: 12 reactions and 5 genes.
The model file names no subsystems; reactions are grouped by the subsystem or pathway that their identifiers have in BiGG, VMH, KEGG or MetaCyc, so a group may be only a fragment of its pathway.

1. L-Tyrosine:2-oxoglutarate aminotransferase, EC 2.6.1.1, 2.6.1.5, 2.6.1.57
   2-Oxoglutarate + L-Tyrosine <=> L-Glutamate + p-hydroxyphenylpyruvate  (cytosol)
   Genes: WP_044940134.1 or WP_118212883.1 or WP_270187460.1 or WP_270187460.1 or WP_270187985.1 or WP_270187460.1 or WP_117688185.1

2. chorismate pyruvate-lyase (4-hydroxybenzoate-forming), EC 4.1.3.40
   Chorismate => 4-Hydroxybenzoate + Pyruvate  (cytosol)

3. all-trans-octaprenyl-diphosphate:4-hydroxybenzoate 3-octaprenyltransferase, EC 2.5.1.-, 2.5.1.39
   4-Hydroxybenzoate + Farnesylfarnesylgeraniol => 3-Octaprenyl-4-hydroxybenzoate + PPi + H+  (cytosol)

4. Chorismate hydroxymutase, EC 5.4.4.2, 5.4.99.6
   Chorismate => Isochorismate  (cytosol)

5. 2-succinyl-5-enolpyruvyl-6-hydroxy-3-cyclohexene-1-carboxylate synthase, EC 2.2.1.9
   Isochorismate + 2-Oxoglutarate + H+ => CO2 + 2-Succinyl-5-enolpyruvyl-6-hydroxy-3-cyclohexene-1-carboxylate  (cytosol)

6. 2-succinyl-6-hydroxy-2,4-cyclohexadiene-1-carboxylate synthase, EC 4.2.99.20
   2-Succinyl-5-enolpyruvyl-6-hydroxy-3-cyclohexene-1-carboxylate => SHCHC + Pyruvate  (cytosol)

7. (1R,6R)-6-hydroxy-2-succinylcyclohexa-2,4-diene-1-carboxylate hydrolyase (2-succinylbenzoate-forming), EC 4.2.1.113
   SHCHC => H2O + Succinylbenzoate  (cytosol)

8. O-Succinylbenzoate:CoA ligase (AMP-forming), EC 6.2.1.26
   Succinylbenzoate + ATP + CoA => PPi + AMP + H+ + Succinylbenzoyl-CoA  (cytosol)

9. rxn03396, EC 1.14.13.-
   2-Octaprenyl-6-methoxyphenol + NADPH + O2 => H2O + NADP + H+ + 2-Octaprenyl-6-methoxy-1,4-benzoquinone  (cytosol)

10. rxn03397_c0, EC 2.1.1.201
   2-Octaprenyl-6-methoxy-1,4-benzoquinone + S-Adenosyl-L-methionine => 2-Octaprenyl-3-methyl-6-methoxy-1,4-benzoquinone + S-Adenosyl-homocysteine + H+  (cytosol)

11. 2-Octaprenyl-3-methyl-6-methoxy-1,4-benzoquinone ,NADPH2:oxygen oxidoreductase, EC 1.14.13.-
   NADPH + O2 + H+ + 2-Octaprenyl-3-methyl-6-methoxy-1,4-benzoquinone => H2O + NADP + 2-Octaprenyl-3-methyl-5-hydroxy-6-methoxy-1,4-benzoquinone  (cytosol)

12. 3-demethylubiquinone-9 3-o-methyltransferase, EC 2.1.1.64
   2-Octaprenyl-3-methyl-5-hydroxy-6-methoxy-1,4-benzoquinone + S-Adenosyl-L-methionine => S-Adenosyl-homocysteine + H+ + Ubiquinone-8  (cytosol)

Subsystem: Ubiquinone and other terpenoid-quinone biosynthesis